Cofactor and Prosthetic Group Metabolism in an organism or community that the file does not name
Subsystem of JX_bin_12_pep (JianfengLiu1/Biohydrogen_GEMs_iMeta), a genome-scale metabolic model of an organism or community that the file does not name. It holds 6 reactions and 4 genes.
The model file names no subsystems; reactions are grouped by the subsystem or pathway that their identifiers have in BiGG, VMH, KEGG or MetaCyc, so a group may be only a fragment of its pathway.

reaction | equation | compartment | EC | gene rule | PMID
ATP:GTP 3'-diphosphotransferase | ATP + GTP => AMP + Guanosine 3'-diphosphate 5'-triphosphate + H+ | cytosol | 2.7.6.5 | JX_bin_12_GM001304 | -
Hydroxyethylthiazole kinase | 4-Methyl-5-(2-hydroxyethyl)-thiazole + ATP => 4-Methyl-5-(2-phosphoethyl)-thiazole + ADP + H+ | cytosol | - | - | -
6-hydroxymethyl-dihydropterin pyrophosphokinase | 6-hydroxymethyl dihydropterin + ATP => 6-hydroxymethyl-dihydropterin pyrophosphate + AMP + H+ | cytosol | - | JX_bin_12_GM001771 | -
Staphyloferrin A Mediated Iron Acquisition | Fe2+ + Staphyloferrin A <=> Iron bound extracellular staphyloferrin A | extracellular space | - | JX_bin_12_GM001390 | -
Staphyloferrin B Mediated Iron Acquisition | Fe2+ + Staphyloferrin B <=> Iron bound extracellular staphyloferrin B | extracellular space | - | JX_bin_12_GM001390 | -
Hydrogen peroxide reductase (thioredoxin) | Hydrogen peroxide + Reduced thioredoxin => 2 H2O + Oxidized thioredoxin | cytosol | 1.11.1.15, 1.11.1.16 | JX_bin_12_GM000294 | -